Cardiolipin Biosynthesis CL(16:0/17:0/20:0/i-20:0) (SMP0223855)

Organism: Homo sapiens
Category: Metabolite Pathway / Metabolic

Summary
Cardiolipin (CL) is an important component of the inner mitochondrial membrane where it constitutes about 20% of the total lipid composition. It is essential for the optimal function of numerous enzymes that are involved in mitochondrial energy metabolism (Wikipedia). Cardiolipin biosynthesis occurs mainly in the mitochondria, but there also exists an alternative synthesis route for CDP-diacylglycerol that takes place in the endoplasmic reticulum. This second route may supplement this pathway. All membrane-localized enzymes are coloured dark green in the image. First, dihydroxyacetone phosphate (or glycerone phosphate) from glycolysis is used by the cytosolic enzyme glycerol-3-phosphate dehydrogenase [NAD(+)] to synthesize sn-glycerol 3-phosphate. Second, the mitochondrial outer membrane enzyme glycerol-3-phosphate acyltransferase esterifies an acyl-group to the sn-1 position of sn-glycerol 3-phosphate to form 1-acyl-sn-glycerol 3-phosphate (lysophosphatidic acid or LPA). Third, the enzyme 1-acyl-sn-glycerol-3-phosphate acyltransferase converts LPA into phosphatidic acid (PA or 1,2-diacyl-sn-glycerol 3-phosphate) by esterifying an acyl-group to the sn-2 position of the glycerol backbone. PA is then transferred to the inner mitochondrial membrane to continue cardiolipin synthesis. Fourth, magnesium-dependent phosphatidate cytidylyltransferase catalyzes the conversion of PA into CDP-diacylglycerol. Fifth, CDP-diacylglycerol--glycerol-3-phosphate 3-phosphatidyltransferase synthesizes phosphatidylglycerophosphate (PGP). Sixth, phosphatidylglycerophosphatase and protein-tyrosine phosphatase dephosphorylates PGP to form phosphatidylglycerol (PG). Last, cardiolipin synthase catalyzes the synthesis of cardiolipin by transferring a phosphatidyl group from a second CDP-diacylglycerol to PG. It requires a divalent metal cation cofactor.

References
PMID 16678169, PMID 21173190, PMID 22409430, PMID 16460752, PMID 24549054, PMID 7772607, PMID 14702039, PMID 17974005